749219.3 (emmamglass/PATHGENN): Cyanoamino acid metabolism
Organism: Moraxella catarrhalis RH4
3 reactions and 4 genes.
The model file names no subsystems; reactions are grouped by the subsystem or pathway that their identifiers have in BiGG, VMH, KEGG or MetaCyc, so a group may be only a fragment of its pathway.
Gene identifiers with a prefix, such as amc:MADE_1001325, appear to be sequence matches in KEGG and can belong to other species.

1. alpha-Aminopropiononitrile aminohydrolase (rxn15410_c), EC 3.5.5.1
   alpha-Aminopropiononitrile + 2 H2O + H+ <-> D-Alanine + NH3  (cytosol)
   Genes: amc:MADE_1001325

2. gamma-Amino-gamma-cyanobutanoate aminohydrolase (rxn15274_c), EC 3.5.5.1
   4-Amino-4-cyanobutanoic acid + 2 H2O <-> NH3 + D-Glutamate  (cytosol)
   Genes: amc:MADE_1001325

3. (5-Glutamyl)-peptide:amino-acid 5-glutamyltransferase (rxn02791_c), EC 2.3.2.2
   L-3-Cyanoalanine + L-Glutamate <-> gamma-Glutamyl-beta-cyanoalanine + H2O  (cytosol)
   Genes: ngk:NGK_0941 or nmd:NMBG2136_1006 or nmw:NMAA_0824

Genes: amc:MADE_1001325, ngk:NGK_0941, nmd:NMBG2136_1006, nmw:NMAA_0824